Starch and sucrose metabolism in Lactiplantibacillus plantarum subsp. plantarum
Subsystem of Lactobacillus plantarum subsp. plantarum strain TS12 (Tjmoutinho/Lactobacillus), a genome-scale metabolic model of Lactiplantibacillus plantarum subsp. plantarum. It holds 8 reactions and 17 genes.
The model file names no subsystems; reactions are grouped by the subsystem or pathway that their identifiers have in BiGG, VMH, KEGG or MetaCyc, so a group may be only a fragment of its pathway.

reaction | equation | compartment | EC | gene rule | PMID
rxn00695_c: ATP:alpha-D-glucose-1-phosphate adenylyltransferase | ATP + Glucose-1-phosphate <-> PPi + ADPglucose | cytosol | 2.7.7.27 | (337330_._18_._peg_._2119 or 337330_._18_._peg_._3456) and (337330_._18_._peg_._2120 or 337330_._18_._peg_._3457) | -
rxn01966_c: alpha,alpha-Trehalose:orthophosphate beta-D-glucosyltransferase | Phosphate + TRHL <-> D-Glucose + beta-D-Glucose 1-phosphate | cytosol | 2.4.1.64 | 337330_._18_._peg_._2267 or 337330_._18_._peg_._710 | -
rxn01132_c: Maltose:phosphate 1-beta-D-glucosyltransferase | Phosphate + Maltose <-> D-Glucose + beta-D-Glucose 1-phosphate | cytosol | 2.4.1.8 | 337330_._18_._peg_._2267 or 337330_._18_._peg_._710 | -
rxn00606_c: alpha,alpha-Trehalose-6-phosphate phosphoglucohydrolase | H2O + Trehalose 6-phosphate <-> D-Glucose + D-glucose-6-phosphate | cytosol | 3.2.1.122, 3.2.1.93 | 337330_._18_._peg_._2338 or 337330_._18_._peg_._99 | -
rxn05746_c: Maltodextrin glucosidase (maltotriose) | H2O + Amylotriose <-> D-Glucose + Maltose | cytosol | 2.4.1.8, 3.2.1.20 | 337330_._18_._peg_._2260 or 337330_._18_._peg_._2277 or 337330_._18_._peg_._2280 or 337330_._18_._peg_._3297 | -
rxn00022_c: maltose glucohydrolase | H2O + Maltose -> 2 D-Glucose | cytosol | 3.2.1.20 | (337330_._18_._peg_._2260 or 337330_._18_._peg_._2277 or 337330_._18_._peg_._2280 or 337330_._18_._peg_._3297) or 337330_._18_._peg_._2008 | -
rxn01967_c: beta-D-Glucose 1-phosphate 1,6-phosphomutase | beta-D-Glucose 1-phosphate <-> beta-D-Glucose 6-phosphate | cytosol | 5.4.2.6 | (337330_._18_._peg_._2127 or 337330_._18_._peg_._2156 or 337330_._18_._peg_._3381) or (337330_._18_._peg_._2127 or 337330_._18_._peg_._2156 or 337330_._18_._peg_._3381) | -
rxn01215_c: 3-phospho-D-glyceroyl-phosphate:alpha-D-glucose-1-phosphate 6-phosphotransferase | H+ + Glucose-1-phosphate + 1,3-Bisphospho-D-glycerate <-> 3-Phosphoglycerate + alpha-D-glucose-1,6-biphosphate | cytosol | 2.7.1.106 | 337330_._18_._peg_._559 | -